Metabolic pathways - Eubacterium siraeum V10Sc8a (part 3 of 4)
KEGG pathway esr01100
Organism: Eubacterium siraeum V10Sc8a (Prokaryotes > Bacteria > Clostridia > unclassified Oscillospiraceae)
The steps and any description are KEGG's general ones. This genome's genes are matched to them by orthology.

## Further reactions
Succinyl-CoA <=> 2-Oxoglutarate. 2 Reduced ferredoxin + Succinyl-CoA + CO2 + 2 H+ <=> 2 Oxidized ferredoxin + 2-Oxoglutarate + CoA (R01197, EC 1.2.7.11, 1.2.7.3). Catalysed by 2-oxoglutarate/2-oxoacid ferredoxin oxidoreductase subunit alpha: ES1_11220; 2-oxoglutarate/2-oxoacid ferredoxin oxidoreductase subunit beta: ES1_11230; 2-oxoglutarate ferredoxin oxidoreductase subunit delta: ES1_11210; 2-oxoglutarate ferredoxin oxidoreductase subunit gamma: ES1_11240.
2-Oxoglutarate <=> L-Glutamate. L-Glutamate + NADP+ + H2O <=> 2-Oxoglutarate + Ammonia + NADPH + H+ (R00248, EC 1.4.1.13, 1.4.1.4). Catalysed by glutamate dehydrogenase (NADP+): ES1_12670; glutamate synthase (NADPH) small chain: ES1_02540.
Dihydropteroate <=> Dihydrofolate. ATP + Dihydropteroate + L-Glutamate <=> ADP + Orthophosphate + Dihydrofolate (R02237, EC 6.3.2.12, 6.3.2.17). Catalysed by dihydrofolate synthase / folylpolyglutamate synthase: ES1_24930.
Dihydrofolate <=> Tetrahydrofolate. Tetrahydrofolate + NAD+ <=> Dihydrofolate + NADH + H+ (R00936, EC 1.5.1.3). Catalysed by dihydrofolate reductase: ES1_12260.
Dihydrofolate <=> Tetrahydrofolate. Tetrahydrofolate + NADP+ <=> Dihydrofolate + NADPH + H+ (R00939, EC 1.5.1.3). Catalysed by dihydrofolate reductase: ES1_12260.
L-2-Aminoadipate <=> 2-Oxoadipate. L-2-Aminoadipate + 2-Oxoglutarate <=> 2-Oxoadipate + L-Glutamate (R01939, EC 2.6.1.39). Catalysed by 2-aminoadipate transaminase: ES1_08060.
alpha-D-Glucose 6-phosphate <=> beta-D-Glucose 6-phosphate (R02739, EC 5.3.1.9). Catalysed by glucose-6-phosphate isomerase: ES1_14350.
L-Glutamate <=> L-Glutamyl-tRNA(Glu). tRNA(Glu) + L-Glutamate + ATP <=> L-Glutamyl-tRNA(Glu) + Diphosphate + AMP (R05578, EC 6.1.1.17). Catalysed by glutamyl-tRNA synthetase: ES1_25470.
2-Phosphoglycolate <=> Glycolate. 2-Phosphoglycolate + H2O <=> Glycolate + Orthophosphate (R01334, EC 3.1.3.18). Catalysed by phosphoglycolate phosphatase: ES1_03150, ES1_22280.
Glyoxylate + L-Glutamate <=> 2-Oxoglutarate + Glycine. Glycine + 2-Oxoglutarate <=> Glyoxylate + L-Glutamate (R00372, EC 2.6.1.-). Catalysed by 2-aminoadipate transaminase: ES1_08060.
Glyoxylate <=> Glycine. L-Alanine + Glyoxylate <=> Pyruvate + Glycine (R00369, EC 2.6.1.-). Catalysed by 2-aminoadipate transaminase: ES1_08060.
Uridine <=> alpha-D-Ribose 1-phosphate. Uridine + Orthophosphate <=> Uracil + alpha-D-Ribose 1-phosphate (R01876, EC 2.4.2.3). Catalysed by uridine phosphorylase: ES1_22270.
Guanosine <=> alpha-D-Ribose 1-phosphate. Guanosine + Orthophosphate <=> Guanine + alpha-D-Ribose 1-phosphate (R02147, EC 2.4.2.1). Catalysed by purine-nucleoside phosphorylase: ES1_07720.
D-Ribulose 1-phosphate <=> Glycerone phosphate. D-Ribulose 1-phosphate <=> Glycerone phosphate + Glycolaldehyde (R12696, EC 4.1.2.17). Catalysed by L-fuculose-phosphate aldolase: ES1_21700.
Adenylyl-[sulfur-carrier protein] <=> Thiocarboxy-[sulfur-carrier protein]. [Enzyme]-S-sulfanylcysteine + Adenylyl-[sulfur-carrier protein] + Reduced acceptor <=> AMP + Thiocarboxy-[sulfur-carrier protein] + [Enzyme]-cysteine + Acceptor (R07461, EC 2.8.1.4). Catalysed by tRNA uracil 4-sulfurtransferase: ES1_04310.
L-Tyrosine <=> Iminoglycine. L-Tyrosine + S-Adenosyl-L-methionine + Reduced acceptor <=> Iminoglycine + 4-Cresol + 5'-Deoxyadenosine + L-Methionine + Acceptor (R10246, EC 4.1.99.19). Catalysed by 2-iminoacetate synthase: ES1_19410.
4-Amino-5-hydroxymethyl-2-methylpyrimidine diphosphate + 2-(2-Carboxy-4-methylthiazol-5-yl)ethyl phosphate <=> Thiamin monophosphate. 4-Amino-5-hydroxymethyl-2-methylpyrimidine diphosphate + 2-(2-Carboxy-4-methylthiazol-5-yl)ethyl phosphate <=> Thiamin monophosphate + Diphosphate + CO2 (R10712, EC 2.5.1.3). Catalysed by thiamine-phosphate pyrophosphorylase: ES1_22410.
D-Xylulose <=> D-Xylulose 5-phosphate. ATP + D-Xylulose <=> ADP + D-Xylulose 5-phosphate (R01639, EC 2.7.1.17). Catalysed by xylulokinase: ES1_17340.
N-Succinyl-LL-2,6-diaminoheptanedioate <=> LL-2,6-Diaminoheptanedioate. N-Succinyl-LL-2,6-diaminoheptanedioate + H2O <=> Succinate + LL-2,6-Diaminoheptanedioate (R02734, EC 3.5.1.18). Catalysed by succinyl-diaminopimelate desuccinylase: ES1_17290.
N1-(5-Phospho-alpha-D-ribosyl)-5,6-dimethylbenzimidazole <=> alpha-Ribazole. N1-(5-Phospho-alpha-D-ribosyl)-5,6-dimethylbenzimidazole + H2O <=> alpha-Ribazole + Orthophosphate (R04594, EC 3.1.3.73). Catalysed by alpha-ribazole phosphatase: ES1_17030.
Phenylacetic acid <=> Phenylacetyl-CoA. ATP + Phenylacetic acid + CoA <=> AMP + Diphosphate + Phenylacetyl-CoA (R02539, EC 6.2.1.30). Catalysed by phenylacetate-CoA ligase: ES1_01680, ES1_02900, ES1_17630.
Oxaloacetate + Propanoyl-CoA <=> 2-Methylcitrate. 2-Methylcitrate + CoA <=> Propanoyl-CoA + Oxaloacetate + H2O (R00931, EC 2.3.3.5). Catalysed by 2-methylcitrate synthase: ES1_05740.
L-Leucine <=> 4-Methyl-2-oxopentanoate. L-Leucine + 2-Oxoglutarate <=> 4-Methyl-2-oxopentanoate + L-Glutamate (R01090, EC 2.6.1.42). Catalysed by branched-chain amino acid aminotransferase: ES1_03840.
D-Fructose 6-phosphate <=> D-Mannose 6-phosphate. D-Mannose 6-phosphate <=> D-Fructose 6-phosphate (R00772, EC 5.3.1.8). Catalysed by mannose-6-phosphate isomerase: ES1_17460.
Anthraniloyl-CoA <=> 2-Methylquinolin-4-ol. Anthraniloyl-CoA + 2 Malonyl-CoA <=> 2-Methylquinolin-4-ol + 3 CO2 + 3 CoA (R12049, EC 2.3.1.-). Catalysed by acyl carrier protein: ES1_24880, ES1_25740.
Indoleglycerol phosphate <=> Indole. Indoleglycerol phosphate <=> Indole + D-Glyceraldehyde 3-phosphate (R02340, EC 4.2.1.20). Catalysed by tryptophan synthase beta chain: ES1_25940.
Acetate <=> Acetyl phosphate. ATP + Acetate <=> ADP + Acetyl phosphate (R00315, EC 2.7.2.1). Catalysed by acetate kinase: ES1_07320.
Acetate <=> Acetyl-CoA. ATP + Acetate + CoA <=> AMP + Diphosphate + Acetyl-CoA (R00235, EC 6.2.1.1). Catalysed by acetyl-CoA synthetase: ES1_15390.
CO2 <=> CO. CO + H2O + 2 Oxidized ferredoxin <=> CO2 + 2 Reduced ferredoxin + 2 H+ (R07157, EC 1.2.7.4). Catalysed by anaerobic carbon-monoxide dehydrogenase iron sulfur subunit: ES1_07080.
5,10-Methylenetetrahydrofolate <=> 5-Methyltetrahydrofolate. 5-Methyltetrahydrofolate + NAD+ <=> 5,10-Methylenetetrahydrofolate + NADH + H+ (R07168, EC 1.5.1.54). Catalysed by methylenetetrahydrofolate reductase (NADH): ES1_09360.
2-Oxo-3-hydroxy-4-phosphobutanoate <=> O-Phospho-4-hydroxy-L-threonine. O-Phospho-4-hydroxy-L-threonine + 2-Oxoglutarate <=> 2-Oxo-3-hydroxy-4-phosphobutanoate + L-Glutamate (R05085, EC 2.6.1.52). Catalysed by phosphoserine aminotransferase: ES1_02460.
2-Dehydro-3-deoxy-D-gluconate <=> 2-Dehydro-3-deoxy-6-phospho-D-gluconate. ATP + 2-Dehydro-3-deoxy-D-gluconate <=> ADP + 2-Dehydro-3-deoxy-6-phospho-D-gluconate (R01541, EC 2.7.1.45). Catalysed by 2-dehydro-3-deoxygluconokinase: ES1_22740.
Inosine <=> Hypoxanthine. Inosine + Orthophosphate <=> Hypoxanthine + alpha-D-Ribose 1-phosphate (R01863, EC 2.4.2.1). Catalysed by purine-nucleoside phosphorylase: ES1_07720.
Thiamine <=> Thiamin diphosphate. ATP + Thiamine <=> AMP + Thiamin diphosphate (R00619, EC 2.7.6.2). Catalysed by thiamine pyrophosphokinase: ES1_20530.
L-Threonine <=> 2-Oxobutanoate. L-Threonine <=> 2-Oxobutanoate + Ammonia (R00996, EC 4.3.1.19). Catalysed by threonine dehydratase: ES1_20840.
D-Fructose 6-phosphate <=> D-Glucosamine 6-phosphate. L-Glutamine + D-Fructose 6-phosphate <=> L-Glutamate + D-Glucosamine 6-phosphate (R00768, EC 2.6.1.16). Catalysed by glutamine---fructose-6-phosphate transaminase (isomerizing): ES1_02640.
Ammonia <=> L-Glutamine. ATP + L-Glutamate + Ammonia <=> ADP + Orthophosphate + L-Glutamine (R00253, EC 6.3.1.2). Catalysed by glutamine synthetase: ES1_00870.
Indoleglycerol phosphate <=> L-Tryptophan. L-Serine + Indoleglycerol phosphate <=> L-Tryptophan + D-Glyceraldehyde 3-phosphate + H2O (R02722, EC 4.2.1.20). Catalysed by tryptophan synthase beta chain: ES1_25940.
O-Phospho-L-homoserine <=> L-Threonine. O-Phospho-L-homoserine + H2O <=> L-Threonine + Orthophosphate (R01466, EC 4.2.3.1). Catalysed by threonine synthase: ES1_20390.
L-Ribulose 5-phosphate <=> D-Xylulose 5-phosphate (R05850, EC 5.1.3.4). Catalysed by L-ribulose-5-phosphate 4-epimerase: ES1_13930, ES1_23450.
L-Serine <=> Pyruvate. L-Serine <=> Pyruvate + Ammonia (R00220, EC 4.3.1.19). Catalysed by threonine dehydratase: ES1_20840.
3-Deoxy-D-manno-octulosonate <=> CMP-3-deoxy-D-manno-octulosonate. CTP + 3-Deoxy-D-manno-octulosonate <=> Diphosphate + CMP-3-deoxy-D-manno-octulosonate (R03351, EC 2.7.7.38). Catalysed by 3-deoxy-manno-octulosonate cytidylyltransferase (CMP-KDO synthetase): ES1_22760.
3'-Phosphoadenylyl sulfate <=> Sulfite. Thioredoxin + 3'-Phosphoadenylyl sulfate <=> Thioredoxin disulfide + Sulfite + Adenosine 3',5'-bisphosphate (R02021, EC 1.8.4.8). Catalysed by phosphoadenosine phosphosulfate reductase: ES1_23600.
(R)-2-Methylmalate <=> 2-Methylmaleate. (R)-2-Methylmalate <=> 2-Methylmaleate + H2O (R03896, EC 4.2.1.35). Catalysed by 3-isopropylmalate/(R)-2-methylmalate dehydratase large subunit: ES1_04210.
2-Methylmaleate <=> D-erythro-3-Methylmalate. 2-Methylmaleate + H2O <=> D-erythro-3-Methylmalate (R03898, EC 4.2.1.35). Catalysed by 3-isopropylmalate/(R)-2-methylmalate dehydratase large subunit: ES1_04210.
D-erythro-3-Methylmalate <=> 2-Oxobutanoate. 2-Oxobutanoate + CO2 + NADH + H+ <=> D-erythro-3-Methylmalate + NAD+ (R00994, EC 1.1.1.85). Catalysed by 3-isopropylmalate dehydrogenase: ES1_04170.
1-Acyl-sn-glycerol 3-phosphate <=> Phosphatidate. Phosphatidate + CoA <=> 1-Acyl-sn-glycerol 3-phosphate + Acyl-CoA (R02241, EC 2.3.1.51). Catalysed by 1-acyl-sn-glycerol-3-phosphate acyltransferase: ES1_07680.
dTDP-4-oxo-6-deoxy-D-glucose <=> dTDP-4-dehydro-beta-L-rhamnose (R06514, EC 5.1.3.13). Catalysed by dTDP-4-dehydrorhamnose 3,5-epimerase: ES1_22680.
(S)-1-Pyrroline-5-carboxylate <=> L-Proline. L-Proline + NAD+ <=> (S)-1-Pyrroline-5-carboxylate + NADH + H+ (R01248, EC 1.5.1.2). Catalysed by pyrroline-5-carboxylate reductase: ES1_01010.
Prephenate <=> Phenylpyruvate. Prephenate <=> Phenylpyruvate + H2O + CO2 (R01373, EC 4.2.1.51). Catalysed by chorismate mutase / prephenate dehydratase: ES1_06350.
Phenylpyruvate <=> L-Phenylalanine. L-Phenylalanine + 2-Oxoglutarate <=> Phenylpyruvate + L-Glutamate (R00694, EC 2.6.1.9). Catalysed by histidinol-phosphate aminotransferase: ES1_21970.
Phosphatidate <=> CDP-diacylglycerol. CTP + Phosphatidate <=> Diphosphate + CDP-diacylglycerol (R01799, EC 2.7.7.41). Catalysed by phosphatidate cytidylyltransferase: ES1_22100.
L-Arogenate <=> L-Phenylalanine. L-Arogenate <=> L-Phenylalanine + H2O + CO2 (R00691, EC 4.2.1.51). Catalysed by chorismate mutase / prephenate dehydratase: ES1_06350.
D-Ribose 5-phosphate <=> 5-Phospho-alpha-D-ribose 1-diphosphate. ATP + D-Ribose 5-phosphate <=> AMP + 5-Phospho-alpha-D-ribose 1-diphosphate (R01049, EC 2.7.6.1). Catalysed by ribose-phosphate pyrophosphokinase: ES1_17370.
D-Ribose 5-phosphate + D-Glyceraldehyde 3-phosphate + L-Glutamine <=> Pyridoxal phosphate. D-Ribose 5-phosphate + D-Glyceraldehyde 3-phosphate + L-Glutamine <=> Pyridoxal phosphate + L-Glutamate + 3 H2O + Orthophosphate (R10089, EC 4.3.3.6). Catalysed by pyridoxal 5'-phosphate synthase pdxS subunit: ES1_25580; pyridoxal 5'-phosphate synthase pdxT subunit: ES1_25590.
Malonyl-[acyl-carrier protein] + Hexadecanoyl-[acp] <=> 3-Oxostearoyl-[acp]. Hexadecanoyl-[acp] + Malonyl-[acyl-carrier protein] <=> 3-Oxostearoyl-[acp] + Acyl-carrier protein + CO2 (R07762, EC 2.3.1.179). Catalysed by 3-oxoacyl-[acyl-carrier-protein] synthase II: ES1_25800.
3-Oxostearoyl-[acp] <=> (3R)-3-Hydroxyoctadecanoyl-[acyl-carrier protein]. 3-Oxostearoyl-[acp] + NADPH + H+ <=> (3R)-3-Hydroxyoctadecanoyl-[acyl-carrier protein] + NADP+ (R07763, EC 1.1.1.100). Catalysed by 3-oxoacyl-[acyl-carrier protein] reductase: ES1_18760, ES1_25810.
(3R)-3-Hydroxyoctadecanoyl-[acyl-carrier protein] <=> (2E)-Octadecenoyl-[acp]. (3R)-3-Hydroxyoctadecanoyl-[acyl-carrier protein] <=> (2E)-Octadecenoyl-[acp] + H2O (R07764, EC 2.3.1.-, 4.2.1.-). Catalysed by 3-hydroxyacyl-[acyl-carrier-protein] dehydratase: ES1_25780.
(2E)-Octadecenoyl-[acp] <=> Octadecanoyl-[acyl-carrier protein]. (2E)-Octadecenoyl-[acp] + NADH + H+ <=> Octadecanoyl-[acyl-carrier protein] + NAD+ (R07765, EC 1.3.1.9). Catalysed by enoyl-[acyl-carrier protein] reductase II: ES1_25820.
CoA <=> Acyl-carrier protein. CoA + Apo-[acyl-carrier protein] <=> Adenosine 3',5'-bisphosphate + Acyl-carrier protein (R01625, EC 2.7.8.-). Catalysed by 4'-phosphopantetheinyl transferase: ES1_22420.
3-Oxopropanoate <=> beta-Alanine. beta-Alanine + 2-Oxoglutarate <=> 3-Oxopropanoate + L-Glutamate (R00908, EC 2.6.1.120). Catalysed by beta-alanine---2-oxoglutarate transaminase: ES1_26120.
L-Glutamate <=> L-Glutamine. L-Glutamine + H2O <=> L-Glutamate + Ammonia (R00256, EC 6.3.5.5). Catalysed by carbamoyl-phosphate synthase large subunit: ES1_01860, ES1_13440, ES1_14610; carbamoyl-phosphate synthase small subunit: ES1_01870.
2-Oxoglutarate <=> L-Glutamate. 2 L-Glutamate + NADP+ <=> L-Glutamine + 2-Oxoglutarate + NADPH + H+ (R00114, EC 1.4.1.13). Catalysed by glutamate synthase (NADPH) small chain: ES1_02540.
Pyridoxine <=> Pyridoxine phosphate. ATP + Pyridoxine <=> ADP + Pyridoxine phosphate (R01909, EC 2.7.1.35). Catalysed by pyridoxine kinase: ES1_12900.
Ammonia <=> Hydroxylamine. Ammonia + NAD+ + H2O <=> Hydroxylamine + NADH + H+ (R00143, EC 1.7.99.1). Catalysed by hydroxylamine reductase: ES1_10070.
Acetate <=> Acetyl adenylate. ATP + Acetate <=> Diphosphate + Acetyl adenylate (R00316, EC 6.2.1.1). Catalysed by acetyl-CoA synthetase: ES1_15390.
Acetyl adenylate <=> Acetyl-CoA. Acetyl adenylate + CoA <=> AMP + Acetyl-CoA (R00236, EC 6.2.1.1). Catalysed by acetyl-CoA synthetase: ES1_15390.
Acetyl phosphate <=> Acetate. Acetyl phosphate + H2O <=> Acetate + Orthophosphate (R00317, EC 3.6.1.7). Catalysed by acylphosphatase: ES1_00170.
Pyruvate <=> Acetyl-CoA. Acetyl-CoA + Formate <=> CoA + Pyruvate (R00212, EC 2.3.1.54). Catalysed by formate C-acetyltransferase: ES1_02880.
D-Alanine <=> D-Alanyl-D-alanine. ATP + 2 D-Alanine <=> ADP + Orthophosphate + D-Alanyl-D-alanine (R01150, EC 6.3.2.4). Catalysed by D-alanine-D-alanine ligase: ES1_10970, ES1_21600.
L-Cysteine + [Enzyme]-cysteine <=> [Enzyme]-S-sulfanylcysteine. [Enzyme]-cysteine + L-Cysteine <=> [Enzyme]-S-sulfanylcysteine + L-Alanine (R07460, EC 2.8.1.7). Catalysed by cysteine desulfurase: ES1_02120.
Phosphoenolpyruvate <=> Pyruvate. Nucleoside triphosphate + Pyruvate <=> NDP + Phosphoenolpyruvate (R02320, EC 2.7.1.40). Catalysed by pyruvate kinase: ES1_26380.
Oxaloacetate <=> L-Aspartate. L-Aspartate + H2O + Oxygen <=> Oxaloacetate + Ammonia + Hydrogen peroxide (R00357, EC 1.4.3.16). Catalysed by L-aspartate oxidase: ES1_08720.
Oxaloacetate <=> Pyruvate. Oxaloacetate + 2 Sodium cation <=> Pyruvate + CO2 + 2 Sodium cation (R12212, EC 7.2.4.2). Catalysed by carboxybiotin decarboxylase: ES1_14170.
5'-Methylthioadenosine <=> 5'-S-Methyl-5'-thioinosine. 5'-Methylthioadenosine + H2O <=> 5'-S-Methyl-5'-thioinosine + Ammonia (R09660, EC 3.5.4.31). Catalysed by 5-methylthioadenosine/S-adenosylhomocysteine deaminase: ES1_11620.
Mandelonitrile <=> Prunasin. Prunasin + H2O <=> Mandelonitrile + D-Glucose (R02558, EC 3.2.1.21). Catalysed by beta-glucosidase: ES1_09710, ES1_10160, ES1_20860.
Prunasin <=> Amygdalin. Prunasin + D-Glucose <=> Amygdalin + H2O (R02985, EC 3.2.1.21). Catalysed by beta-glucosidase: ES1_09710, ES1_10160, ES1_20860.
Quercetin <=> Isoquercitrin. Isoquercitrin + H2O <=> Quercetin + beta-D-Glucose (R13065, EC 3.2.1.21). Catalysed by beta-glucosidase: ES1_09710, ES1_10160, ES1_20860.
Glycerone phosphate <=> Methylglyoxal. Glycerone phosphate <=> Methylglyoxal + Orthophosphate (R01016, EC 4.2.3.3). Catalysed by methylglyoxal synthase: ES1_17160.
D-Fructose 6-phosphate <=> D-Fructose 1,6-bisphosphate. Diphosphate + D-Fructose 6-phosphate <=> Orthophosphate + D-Fructose 1,6-bisphosphate (R00764, EC 2.7.1.90). Catalysed by ATP-dependent phosphofructokinase / diphosphate-dependent phosphofructokinase: ES1_17320, ES1_26030.
GTP <=> Guanosine 3'-diphosphate 5'-triphosphate. ATP + GTP <=> AMP + Guanosine 3'-diphosphate 5'-triphosphate (R00429, EC 2.7.6.5). Catalysed by GTP diphosphokinase / guanosine-3',5'-bis(diphosphate) 3'-diphosphatase: ES1_16740.
Guanosine 3',5'-bis(diphosphate) <=> GDP. Guanosine 3',5'-bis(diphosphate) + H2O <=> GDP + Diphosphate (R00336, EC 3.1.7.2). Catalysed by GTP diphosphokinase / guanosine-3',5'-bis(diphosphate) 3'-diphosphatase: ES1_16740.
GDP <=> GTP. GTP + Pyruvate <=> GDP + Phosphoenolpyruvate (R00430, EC 2.7.1.40). Catalysed by pyruvate kinase: ES1_26380.
Guanine <=> GMP. GMP + Diphosphate <=> Guanine + 5-Phospho-alpha-D-ribose 1-diphosphate (R01229, EC 2.4.2.22). Catalysed by xanthine phosphoribosyltransferase: ES1_08600.
Xanthine <=> Xanthosine 5'-phosphate. Xanthosine 5'-phosphate + Diphosphate <=> Xanthine + 5-Phospho-alpha-D-ribose 1-diphosphate (R02142, EC 2.4.2.22). Catalysed by xanthine phosphoribosyltransferase: ES1_08600.
Xanthosine <=> Xanthine. Xanthosine + Orthophosphate <=> Xanthine + alpha-D-Ribose 1-phosphate (R02297, EC 2.4.2.1). Catalysed by purine-nucleoside phosphorylase: ES1_07720.
Deoxyguanosine <=> Guanine. Deoxyguanosine + Orthophosphate <=> Guanine + 2-Deoxy-D-ribose 1-phosphate (R01969, EC 2.4.2.1). Catalysed by purine-nucleoside phosphorylase: ES1_07720.
GTP <=> dGTP. GTP + Formate <=> dGTP + CO2 + H2O (R11633, EC 1.1.98.6). Catalysed by ribonucleoside-triphosphate reductase (formate): ES1_18890.
Dihydrofolate <=> Folate. Dihydrofolate + NAD+ <=> Folate + NADH + H+ (R02235, EC 1.5.1.3). Catalysed by dihydrofolate reductase: ES1_12260.
Folate <=> Tetrahydrofolate. Tetrahydrofolate + 2 NAD+ <=> Folate + 2 NADH + 2 H+ (R00937, EC 1.5.1.3). Catalysed by dihydrofolate reductase: ES1_12260.
Folinic acid <=> 5,10-Methenyltetrahydrofolate. ATP + Folinic acid + H+ <=> ADP + Orthophosphate + 5,10-Methenyltetrahydrofolate (R02301, EC 6.3.3.2). Catalysed by 5-formyltetrahydrofolate cyclo-ligase: ES1_15570.
Tetrahydrofolate <=> 10-Formyltetrahydrofolate. L-Methionyl-tRNA + 10-Formyltetrahydrofolate <=> Tetrahydrofolate + N-Formylmethionyl-tRNA (R03940, EC 2.1.2.9). Catalysed by methionyl-tRNA formyltransferase: ES1_20600.
Tetrahydrofolate <=> 5,10-Methenyltetrahydrofolate. 5'-Phosphoribosylglycinamide + 5,10-Methenyltetrahydrofolate + H2O <=> 5'-Phosphoribosyl-N-formylglycinamide + Tetrahydrofolate (R04326, EC 2.1.2.2). Catalysed by phosphoribosylglycinamide formyltransferase 1: ES1_23950.
Folate <=> Tetrahydrofolate. Tetrahydrofolate + 2 NADP+ <=> Folate + 2 NADPH + 2 H+ (R00940, EC 1.5.1.3). Catalysed by dihydrofolate reductase: ES1_12260.
Dihydrofolate <=> Folate. Dihydrofolate + NADP+ <=> Folate + NADPH + H+ (R02236, EC 1.5.1.3). Catalysed by dihydrofolate reductase: ES1_12260.
L-Methionine <=> Methanethiol. O-Acetyl-L-homoserine + Methanethiol <=> L-Methionine + Acetate (R00651, EC 2.5.1.49). Catalysed by O-acetylhomoserine (thiol)-lyase: ES1_26260.
P1,P4-Bis(5'-adenosyl)tetraphosphate <=> ADP. P1,P4-Bis(5'-adenosyl)tetraphosphate + H2O <=> 2 ADP (R00125, EC 3.6.1.41). Catalysed by bis(5'-nucleosyl)-tetraphosphatase (symmetrical): ES1_12090.
Adenosine <=> Adenine. Adenosine + Orthophosphate <=> Adenine + alpha-D-Ribose 1-phosphate (R01561, EC 2.4.2.1). Catalysed by purine-nucleoside phosphorylase: ES1_07720.
dATP <=> dADP. dATP + Pyruvate <=> dADP + Phosphoenolpyruvate (R01138, EC 2.7.1.40). Catalysed by pyruvate kinase: ES1_26380.
dADP <=> dAMP. ATP + dAMP <=> ADP + dADP (R01547, EC 2.7.4.3). Catalysed by adenylate kinase: ES1_24560.
Deoxyadenosine <=> Adenine. Deoxyadenosine + Orthophosphate <=> Adenine + 2-Deoxy-D-ribose 1-phosphate (R02557, EC 2.4.2.1). Catalysed by purine-nucleoside phosphorylase: ES1_07720.
ATP <=> dATP. ATP + Formate <=> dATP + CO2 + H2O (R11634, EC 1.1.98.6). Catalysed by ribonucleoside-triphosphate reductase (formate): ES1_18890.
Hypoxanthine <=> Deoxyinosine. Deoxyinosine + Orthophosphate <=> Hypoxanthine + 2-Deoxy-D-ribose 1-phosphate (R02748, EC 2.4.2.1). Catalysed by purine-nucleoside phosphorylase: ES1_07720.
Dimethylallyl diphosphate <=> tRNA containing 6-isopentenyladenosine. Dimethylallyl diphosphate + tRNA adenine <=> Diphosphate + tRNA containing 6-isopentenyladenosine (R01122, EC 2.5.1.75). Catalysed by tRNA dimethylallyltransferase: ES1_11740.
2-Oxobutanoate <=> Propanoyl-CoA. 2-Oxobutanoate + CoA <=> Propanoyl-CoA + Formate (R06987, EC 2.3.1.54). Catalysed by formate C-acetyltransferase: ES1_02880.
D-Fructose 1-phosphate <=> Glycerone phosphate. D-Fructose 1-phosphate <=> Glycerone phosphate + D-Glyceraldehyde (R02568, EC 4.1.2.13). Catalysed by fructose-bisphosphate aldolase, class II: ES1_19480.
D-Fructose 1-phosphate <=> D-Fructose 1,6-bisphosphate. ATP + D-Fructose 1-phosphate <=> ADP + D-Fructose 1,6-bisphosphate (R13203, EC 2.7.1.56). Catalysed by 1-phosphofructokinase: ES1_05250.
D-Fructose <=> D-Fructose 1-phosphate. Protein N(pi)-phospho-L-histidine + D-Fructose <=> Protein histidine + D-Fructose 1-phosphate (R03232, EC 2.7.1.202). Catalysed by fructose PTS system EIIBC or EIIC component: ES1_05260.
alpha-D-Glucose <=> beta-D-Glucose (R01602, EC 5.1.3.3). Catalysed by aldose 1-epimerase: ES1_18460.
beta-D-Glucose <=> beta-D-Glucose 6-phosphate. ATP + beta-D-Glucose <=> ADP + beta-D-Glucose 6-phosphate (R01600, EC 2.7.1.2). Catalysed by glucokinase: ES1_01100, ES1_17470.
CTP <=> CMP. CTP + H2O <=> CMP + Diphosphate (R00515, EC 3.6.1.-). Catalysed by nucleoside triphosphate pyrophosphatase: ES1_19620.
CMP <=> Cytidine. ATP + Cytidine <=> ADP + CMP (R00513, EC 2.7.1.48). Catalysed by uridine kinase: ES1_08270.
CMP <=> Cytidine. UTP + Cytidine <=> UDP + CMP (R00516). Catalysed by uridine kinase: ES1_08270.
CMP <=> Cytidine. GTP + Cytidine <=> GDP + CMP (R00517, EC 2.7.1.48). Catalysed by uridine kinase: ES1_08270.
CMP <=> Cytidine. dATP + Cytidine <=> dADP + CMP (R01548). Catalysed by uridine kinase: ES1_08270.
CMP <=> Cytidine. dGTP + Cytidine <=> dGDP + CMP (R02091). Catalysed by uridine kinase: ES1_08270.
CMP <=> Cytidine. dCTP + Cytidine <=> dCDP + CMP (R02371). Catalysed by uridine kinase: ES1_08270.
CMP <=> Cytidine. dUTP + Cytidine <=> dUDP + CMP (R02372). Catalysed by uridine kinase: ES1_08270.
CDP <=> CMP. ATP + CMP <=> ADP + CDP (R00512, EC 2.7.4.25). Catalysed by CMP/dCMP kinase: ES1_07690.
dUDP <=> dUMP. ATP + dUMP <=> ADP + dUDP (R02098, EC 2.7.4.9). Catalysed by dTMP kinase: ES1_15540.
dUMP <=> dCMP. dCMP + H2O <=> dUMP + Ammonia (R01663, EC 3.5.4.12). Catalysed by dCMP deaminase: ES1_03690.
dUTP <=> UTP. UTP + Formate <=> dUTP + CO2 + H2O (R11635, EC 1.1.98.6). Catalysed by ribonucleoside-triphosphate reductase (formate): ES1_18890.
CTP <=> dCTP. CTP + Formate <=> dCTP + CO2 + H2O (R11636, EC 1.1.98.6). Catalysed by ribonucleoside-triphosphate reductase (formate): ES1_18890.
Glutaconyl-1-CoA <=> Crotonoyl-CoA. Glutaconyl-1-CoA <=> Crotonoyl-CoA + CO2 (R03028, EC 1.3.8.6, 7.2.4.5). Catalysed by carboxybiotin decarboxylase: ES1_14170.
Chitobiose <=> N-Acetyl-D-glucosamine. Chitobiose + H2O <=> 2 N-Acetyl-D-glucosamine (R00022, EC 3.2.1.52). Catalysed by beta-N-acetylhexosaminidase: ES1_22460.
Hydroxyproline <=> L-1-Pyrroline-3-hydroxy-5-carboxylate. Hydroxyproline + NAD+ <=> L-1-Pyrroline-3-hydroxy-5-carboxylate + NADH + H+ (R03291, EC 1.5.1.2). Catalysed by pyrroline-5-carboxylate reductase: ES1_01010.
Hydroxyproline <=> L-1-Pyrroline-3-hydroxy-5-carboxylate. Hydroxyproline + NADP+ <=> L-1-Pyrroline-3-hydroxy-5-carboxylate + NADPH + H+ (R03293, EC 1.5.1.2). Catalysed by pyrroline-5-carboxylate reductase: ES1_01010.
alpha-D-Ribose 1-phosphate <=> D-Ribose 5-phosphate (R01057, EC 5.4.2.2). Catalysed by phosphoglucomutase: ES1_08860.
UMP <=> UTP. UTP + H2O <=> UMP + Diphosphate (R00662, EC 3.6.1.-). Catalysed by nucleoside triphosphate pyrophosphatase: ES1_19620.
UMP <=> Uracil. UMP + Diphosphate <=> Uracil + 5-Phospho-alpha-D-ribose 1-diphosphate (R00966, EC 2.4.2.9). Catalysed by uracil phosphoribosyltransferase: ES1_04360.
UMP <=> Uridine. UTP + Uridine <=> UDP + UMP (R00967). Catalysed by uridine kinase: ES1_08270.
UMP <=> Uridine. GTP + Uridine <=> GDP + UMP (R00968, EC 2.7.1.48). Catalysed by uridine kinase: ES1_08270.
UMP <=> Uridine. ITP + Uridine <=> IDP + UMP (R00970). Catalysed by uridine kinase: ES1_08270.
UMP <=> Uridine. dGTP + Uridine <=> dGDP + UMP (R01880). Catalysed by uridine kinase: ES1_08270.
UMP <=> Uridine. dTTP + Uridine <=> dTDP + UMP (R02097). Catalysed by uridine kinase: ES1_08270.
UMP <=> Uridine. dCTP + Uridine <=> dCDP + UMP (R02327). Catalysed by uridine kinase: ES1_08270.
UMP <=> Uridine. dUTP + Uridine <=> dUDP + UMP (R02332). Catalysed by uridine kinase: ES1_08270.
Thiamin diphosphate <=> Thiamin triphosphate. Thiamin diphosphate + ADP <=> Thiamin triphosphate + AMP (R11319, EC 2.7.4.3). Catalysed by adenylate kinase: ES1_24560.
UDP-N-acetylmuramoyl-L-alanyl-gamma-D-glutamyl-meso-2,6-diaminopimelate <=> UDP-N-acetylmuramoyl-L-alanyl-D-glutamyl-6-carboxy-L-lysyl-D-alanyl-D-alanine. ATP + UDP-N-acetylmuramoyl-L-alanyl-gamma-D-glutamyl-meso-2,6-diaminopimelate + D-Alanyl-D-alanine <=> ADP + Orthophosphate + UDP-N-acetylmuramoyl-L-alanyl-D-glutamyl-6-carboxy-L-lysyl-D-alanyl-D-alanine (R04617, EC 6.3.2.10). Catalysed by UDP-N-acetylmuramoyl-tripeptide--D-alanyl-D-alanine ligase: ES1_10990.
UDP-N-acetylmuramoyl-L-alanyl-D-glutamyl-6-carboxy-L-lysyl-D-alanyl-D-alanine <=> Undecaprenyl-diphospho-N-acetylmuramoyl-L-alanyl-D-glutamyl-meso-2,6-diaminopimeloyl-D-alanyl-D-alanine. UDP-N-acetylmuramoyl-L-alanyl-D-glutamyl-6-carboxy-L-lysyl-D-alanyl-D-alanine + di-trans,poly-cis-Undecaprenyl phosphate <=> UMP + Undecaprenyl-diphospho-N-acetylmuramoyl-L-alanyl-D-glutamyl-meso-2,6-diaminopimeloyl-D-alanyl-D-alanine (R05630, EC 2.7.8.13). Catalysed by phospho-N-acetylmuramoyl-pentapeptide-transferase: ES1_12320.
